A KEGG organism pathway
Organism: Bibersteinia trehalosi USDA-ARS-USMARC-188 (Prokaryotes > Bacteria > other Gammaproteobacteria > Bibersteinia)
Projected from a reference pathway through KEGG orthologs, so not all of it need apply to this organism.

## Reactions
Propenoyl-CoA <=> 3-Hydroxypropionyl-CoA. 3-Hydroxypropionyl-CoA <=> Propenoyl-CoA + H2O (R03045, EC 4.2.1.17). Catalysed by 3-hydroxyacyl-CoA dehydrogenase / enoyl-CoA hydratase / 3-hydroxybutyryl-CoA epimerase: F542_12510.
3-Oxopropanoate => Acetyl-CoA. 3-Oxopropanoate + CoA + NAD+ <=> Acetyl-CoA + CO2 + NADH + H+ (R00705, EC 1.2.1.18, 1.2.1.27). Catalysed by malonate-semialdehyde dehydrogenase (acetylating) / methylmalonate-semialdehyde dehydrogenase: F542_220.
3-Oxopropanoate => Acetyl-CoA. 3-Oxopropanoate + CoA + NADP+ <=> Acetyl-CoA + CO2 + NADPH + H+ (R00706, EC 1.2.1.18). Catalysed by malonate-semialdehyde dehydrogenase (acetylating) / methylmalonate-semialdehyde dehydrogenase: F542_220.

The pathway described above: beta-Alanine metabolism - Bibersteinia trehalosi USDA-ARS-USMARC-188
KEGG pathway btre00410
Class: Metabolism > Metabolism of other amino acids
